tRNA charging in an organism or community that the file does not name
Subsystem of PC (cumbof/muODE), a genome-scale metabolic model of an organism or community that the file does not name. It holds 21 reactions and 21 genes.

- ATP + L-Tyrosine + tRNA(Tyr) ⇌ H+ + AMP + PPi + L-Tyrosyl-tRNA(Tyr) in the cytosol. L-Tyrosine:tRNA(Tyr) ligase (AMP-forming) (EC 6.1.1.1), encoded by CP102288_1_2253.
- ATP + L-Alanine + tRNA(Ala) ⇌ H+ + AMP + PPi + L-Alanyl-tRNA in the cytosol. L-Alanine:tRNA(Ala) ligase (AMP-forming) (EC 6.1.1.7), encoded by CP102288_1_1624.
- ATP + L-Arginine + tRNA(Arg) ⇌ H+ + AMP + PPi + L-Arginyl-tRNA in the cytosol. L-Arginine:tRNA(Arg) ligase (AMP-forming) (EC 6.1.1.19), encoded by CP102288_1_2193.
- ATP + L-Aspartate + tRNA(Asn) → H+ + AMP + PPi + Asp-tRNA(Asn) in the cytosol. L-Aspartate:tRNAAsn ligase (AMP-forming) (EC 6.1.1.23, 6.1.1.12), encoded by CP102288_1_1049.
- ATP + L-Asparagine + tRNA(Asn) ⇌ H+ + AMP + PPi + Asn-tRNA(Asn) in the cytosol. L-Asparagine:tRNA(Asn) ligase (AMP-forming) (EC 6.1.1.22), encoded by CP102288_1_1786.
- ATP + L-Cysteine + tRNA(Cys) ⇌ H+ + AMP + PPi + L-Cysteinyl-tRNA(Cys) in the cytosol. L-Cysteine:tRNA(Cys) ligase (AMP-forming) (EC 6.1.1.16), encoded by CP102288_1_2391.
- ATP + L-Glutamine + tRNA(Gln) ⇌ H+ + AMP + PPi + Gln-tRNA(Gln) in the cytosol. L-Glutamine:tRNA(Gln) ligase (AMP-forming) (EC 6.1.1.18), encoded by CP102288_1_753.
- ATP + Glycine + tRNA(Gly) → H+ + AMP + PPi + Glycyl-tRNA(Gly) in the cytosol. Glycine:tRNA(Gly) ligase (AMP-forming) (EC 6.1.1.14), encoded by CP102288_1_2078.
- ATP + L-Histidine + tRNA(His) ⇌ H+ + AMP + PPi + L-Histidyl-tRNA(His) in the cytosol. L-Histidine:tRNA(His) ligase (AMP-forming) (EC 6.1.1.21), encoded by CP102288_1_1094.
- ATP + L-Isoleucine + tRNA(Ile) → H+ + AMP + PPi + L-Isoleucyl-tRNA(Ile) in the cytosol. L-Isoleucine:tRNA(Ile) ligase (AMP-forming) (EC 6.1.1.5), encoded by CP102288_1_1112 or CP102288_1_653.
- ATP + L-Leucine + tRNA(Leu) ⇌ H+ + AMP + PPi + L-Leucyl-tRNA in the cytosol. L-Leucine:tRNA(Leu) ligase (AMP-forming) (EC 6.1.1.4), encoded by CP102288_1_2336.
- ATP + L-Methionine + tRNA(Met) ⇌ H+ + AMP + PPi + L-Methionyl-tRNA in the cytosol. L-Methionine:tRNAMet ligase (AMP-forming) (EC 6.1.1.10), encoded by CP102288_1_2241.
- ATP + L-Phenylalanine + tRNA(Phe) ⇌ H+ + AMP + PPi + L-Phenylalanyl-tRNA(Phe) in the cytosol. L-Phenylalanine:tRNA(Ala) ligase (AMP-forming) (EC 6.1.1.20), encoded by CP102288_1_528 and CP102288_1_608.
- ATP + L-Proline + tRNA(Pro) ⇌ 2 H+ + AMP + PPi + L-Prolyl-tRNA(Pro) in the cytosol. L-Proline:tRNA(Pro) ligase (AMP-forming) (EC 6.1.1.15), encoded by CP102288_1_574.
- ATP + L-Serine + tRNA(Ser) ⇌ 2 H+ + AMP + PPi + L-Seryl-tRNA(Ser) in the cytosol. L-Serine:tRNA(Ser) ligase (AMP-forming) (EC 6.1.1.11), encoded by CP102288_1_1105.
- ATP + L-Threonine + tRNA(Thr) ⇌ 2 H+ + AMP + PPi + L-Threonyl-tRNA(Thr) in the cytosol. L-Threonine:tRNA(Thr) ligase (AMP-forming) (EC 6.1.1.3), encoded by CP102288_1_625.
- ATP + L-Tryptophan + tRNA(Trp) → H+ + AMP + PPi + L-Tryptophanyl-tRNA(Trp) in the cytosol. L-Tryptophan -tRNA(Trp) ligase (AMP-forming) (EC 6.1.1.2), encoded by CP102288_1_1780.
- ATP + L-Valine + tRNA(Val) ⇌ H+ + AMP + PPi + L-Valyl-tRNA(Val) in the cytosol. L-Valine:tRNAVal ligase (AMP-forming) (EC 6.1.1.9), encoded by CP102288_1_1112.
- ATP + L-Aspartate + tRNA(Asp) ⇌ H+ + AMP + PPi + L-Aspartyl-tRNA(Asp) in the cytosol. L-Aspartate:tRNA(Asp) ligase (AMP-forming) (EC 6.1.1.23, 6.1.1.12), encoded by CP102288_1_1049.
- ATP + L-Glutamate + tRNA-Glu → H+ + AMP + PPi + L-Glutamyl-tRNA-Glu in the cytosol. L-Glutamate:tRNA(Glu) ligase (AMP-forming) (EC 6.1.1.17), encoded by CP102288_1_2705.
- ATP + L-Lysine + tRNA(Lys) ⇌ H+ + AMP + PPi + L-Lysine-tRNA (Lys) in the cytosol. Lysyl-tRNA synthetase (EC 6.1.1.6), encoded by CP102288_1_1554.

Genes: CP102288_1_2253, CP102288_1_1624, CP102288_1_2193, CP102288_1_1049, CP102288_1_1786, CP102288_1_2391, CP102288_1_753, CP102288_1_2078, CP102288_1_1094, CP102288_1_1112, CP102288_1_653, CP102288_1_2336, CP102288_1_2241, CP102288_1_528, CP102288_1_608, CP102288_1_574, CP102288_1_1105, CP102288_1_625, CP102288_1_1780, CP102288_1_2705, CP102288_1_1554